consensus_com (YunliEricHsieh/IMIC): Reactions with no subsystem (part 82 of 167)
Organism: an organism or community that the file does not name
47517 reactions and 12005 genes.

- MNXM738068 => MNXM2112 in the cytosol_5. MNXR106740_c5, no gene assigned.
- H2O + MNXM2112 => MNXM23 + MNXM729302 + MNXM124865 in the cytosol_5. MNXR96992_c5, encoded by HLX47_RS04110 or (HLX47_RS04125 and HLX47_RS04110).
- MNXM124865 + MNXM739518 => MNXM1 + MNXM26 + MNXM123 in the cytosol_5. MNXR152923_c5, encoded by HLX47_RS10195.
- MNXM123 + MNXM733156 => MNXM738804 + MNXM1103841 in the cytosol_5. MNXR145603_c5, no gene assigned.
- MNXM1102072 + MNXM1103841 => MNXM1 + MNXM1102167 + MNXM733156 in the cytosol_5. MNXR136766_c5, encoded by HLX47_RS08100 and HLX47_RS11305 and HLX47_RS00210.
- MNXM1 + H2O + MNXM2073 => MNXM729302 + MNXM737266 in the cytosol_5. MNXR152979_c5, encoded by HLX47_RS02770 or HLX47_RS02330 or HLX47_RS10085.
- MNXM1 + MNXM10 + MNXM732866 + MNXM729302 => H2O + MNXM8 + MNXM199 in the cytosol_5. MNXR105183_c5_r, encoded by HLX47_RS00865.
- MNXM3 + MNXM199 + MNXM90885 => MNXM1 + MNXM11 + MNXM728294 + MNXM741267 in the cytosol_5. MNXR146738_c5, encoded by HLX47_RS11825.
- MNXM1 + MNXM738702 + MNXM1562 => MNXM5 + MNXM4041 in the cytosol_5. MNXR107738_c5, encoded by HLX47_RS12465.
- H2O + MNXM5 + MNXM4183 => 2 MNXM1 + MNXM738702 + MNXM3287 in the cytosol_5. MNXR105380_c5, encoded by HLX47_RS02115 or HLX47_RS05275 or HLX47_RS05540 or HLX47_RS05580 or HLX47_RS12220 or HLX47_RS13135 or HLX47_RS13245 or HLX47_RS13790.
- MNXM1 + H2O + MNXM728946 => MNXM729302 + MNXM1762 in the cytosol_5. MNXR107828_c5, encoded by HLX47_RS02115 or HLX47_RS05580 or HLX47_RS12220 or HLX47_RS13245 or HLX47_RS13790.
- MNXM1 + MNXM20 + MNXM738702 + MNXM729302 => H2O + MNXM741173 + MNXM5 in the cytosol_5. MNXR100086_c5_r, encoded by HLX47_RS11935.
- H2O + MNXM5 + MNXM730543 => 2 MNXM1 + MNXM738702 + MNXM730643 in the cytosol_5. MNXR94929_c5, encoded by HLX47_RS06960.
- MNXM1 + MNXM1103847 => MNXM13 + MNXM1137655 in the cytosol_5. MNXR134335_c5, encoded by HLX47_RS12175.
- MNXM8 + MNXM1137655 => MNXM1 + MNXM10 + MNXM1467 in the cytosol_5. MNXR195417_c5, encoded by HLX47_RS00325.
- MNXM1 + MNXM10 + MNXM731281 => MNXM8 + MNXM1018 in the cytosol_5. MNXR152733_c5_r, encoded by HLX47_RS01355 or HLX47_RS06935.
- MNXM8 + MNXM739347 => MNXM1 + MNXM10 + MNXM740870 in the cytosol_5. MNXR146426_c5, encoded by HLX47_RS03170.
- MNXM1 + MNXM10 + MNXM736417 => MNXM8 + MNXM729800 in the cytosol_5. MNXR95708_c5_r, encoded by HLX47_RS01255 or HLX47_RS02110.
- MNXM8 + MNXM733673 => MNXM1 + MNXM10 + MNXM1088 in the cytosol_5. MNXR105152_c5, encoded by HLX47_RS05955.
- MNXM1 + MNXM738702 + MNXM1088 => MNXM5 + MNXM733673 in the cytosol_5. MNXR107837_c5_r, encoded by HLX47_RS12605.
- MNXM5 + MNXM1202 => MNXM1 + MNXM738702 + MNXM1105131 in the cytosol_5. MNXR188296_c5, encoded by HLX47_RS02115 or HLX47_RS05540 or HLX47_RS05580 or HLX47_RS06180 or HLX47_RS12220 or HLX47_RS13135 or HLX47_RS13245 or HLX47_RS13790.
- MNXM1 + MNXM738702 + MNXM1105131 => MNXM5 + MNXM1202 in the cytosol_5. MNXR188296_c5_r, encoded by HLX47_RS02115 or HLX47_RS05540 or HLX47_RS05580 or HLX47_RS06180 or HLX47_RS12220 or HLX47_RS13135 or HLX47_RS13245 or HLX47_RS13790.
- MNXM1202 => H2O + MNXM94056 in the cytosol_5. MNXR97360_c5, encoded by HLX47_RS02220.
- MNXM5 + MNXM1202 => MNXM1 + MNXM738702 + MNXM726902 in the cytosol_5. MNXR145320_c5_r, encoded by HLX47_RS06105.
- MNXM1 + MNXM738702 + MNXM1103496 => MNXM716 + MNXM5 in the cytosol_5. MNXR107872_c5, encoded by HLX47_RS05055.
- H2O + MNXM5 + MNXM831 => 2 MNXM1 + MNXM738702 + MNXM2800 in the cytosol_5. MNXR109317_c5, encoded by HLX47_RS09380 or HLX47_RS09230 or HLX47_RS09225.
- MNXM1 + MNXM1103847 + MNXM738702 => MNXM5 + MNXM734 in the cytosol_5. MNXR173045_c5, encoded by HLX47_RS08760.
- H2O + MNXM5 + MNXM4077 => 2 MNXM1 + MNXM738702 + MNXM3331 in the cytosol_5. MNXR109459_c5, encoded by HLX47_RS08835.
- MNXM1 + MNXM738702 + MNXM1107985 => MNXM5 + MNXM735341 in the cytosol_5. MNXR107916_c5, encoded by HLX47_RS01905.
- H2O + MNXM5 + MNXM6361 => 2 MNXM1 + MNXM738702 + MNXM6362 in the cytosol_5. MNXR109745_c5, encoded by HLX47_RS13120.
- MNXM1 + MNXM1037 => MNXM13 + MNXM1895 in the cytosol_5. MNXR102132_c5, encoded by HLX47_RS00560.
- H2O + MNXM8 + MNXM1895 => 2 MNXM1 + MNXM10 + MNXM1312 in the cytosol_5. MNXR100083_c5, encoded by HLX47_RS11615.
- MNXM1 + MNXM10 + MNXM729595 => MNXM8 + MNXM1104965 in the cytosol_5. MNXR96232_c5_r, encoded by HLX47_RS13385.
- MNXM8 + 2 MNXM741173 => MNXM1 + MNXM10 + MNXM20 + MNXM37 in the cytosol_5. MNXR100289_c5, encoded by HLX47_RS09845.
- MNXM1 + MNXM10 + MNXM664 => MNXM8 + MNXM2757 in the cytosol_5. MNXR96327_c5_r, spontaneous (no gene).
- MNXM8 + MNXM2757 => MNXM1 + MNXM10 + MNXM1137655 in the cytosol_5. MNXR134334_c5, encoded by HLX47_RS02115 or HLX47_RS05275 or HLX47_RS05540 or HLX47_RS05580 or HLX47_RS06180 or HLX47_RS12220 or HLX47_RS13135 or HLX47_RS13245 or HLX47_RS13790.
- MNXM1 + MNXM10 + MNXM736417 + MNXM300 => H2O + MNXM8 + MNXM464 in the cytosol_5. MNXR155846_c5_r, encoded by HLX47_RS08920.
- MNXM8 + 2 MNXM490899 => MNXM1 + MNXM10 + MNXM729383 in the cytosol_5. MNXR100097_c5, no gene assigned.
- MNXM1 + MNXM10 + MNXM1104585 => MNXM8 + MNXM1104693 in the cytosol_5. MNXR188214_c5_r, encoded by HLX47_RS10650.
- H2O + MNXM8 => 2 MNXM1 + MNXM728294 + MNXM355 in the cytosol_5. MNXR145755_c5, encoded by HLX47_RS11680.
- MNXM1 + 2 H2O + MNXM5613 => MNXM729302 + MNXM733981 in the cytosol_5. MNXR145813_c5, encoded by HLX47_RS00735 or HLX47_RS02200.
- MNXM729302 + MNXM2141 => MNXM741173 + MNXM255 in the cytosol_5. MNXR107070_c5_r, encoded by HLX47_RS12200.
- MNXM3 + MNXM741173 + MNXM255 => MNXM1 + MNXM9 + MNXM40333 + MNXM3307 in the cytosol_5. MNXR107069_c5, encoded by HLX47_RS05585.
- MNXM1 + MNXM741173 + MNXM1105116 => MNXM13 + H2O + MNXM1104882 in the cytosol_5. MNXR105362_c5, encoded by HLX47_RS02115 or HLX47_RS05275 or HLX47_RS05540 or HLX47_RS05580 or HLX47_RS06180 or HLX47_RS12220 or HLX47_RS13135 or HLX47_RS13245 or HLX47_RS13790.
- H2O + MNXM1104882 => MNXM741173 + MNXM4482 in the cytosol_5. MNXR108560_c5_r, encoded by HLX47_RS02060 or HLX47_RS02055 or HLX47_RS13155.
- MNXM741173 + MNXM4482 => H2O + MNXM1104882 in the cytosol_5. MNXR108560_c5, encoded by HLX47_RS05875 or HLX47_RS06980 or HLX47_RS06975.
- MNXM3 + MNXM741173 + MNXM90886 => MNXM11 + MNXM728294 + MNXM731032 in the cytosol_5. MNXR145080_c5, encoded by HLX47_RS04670 or HLX47_RS08550.
- MNXM728294 + MNXM1104266 => MNXM727276 + MNXM1092501 in the cytosol_5. MNXR154162_c5_r, no gene assigned.
- MNXM8 + MNXM727276 + MNXM305 => MNXM13 + MNXM10 + MNXM1106156 in the cytosol_5. MNXR188437_c5, encoded by HLX47_RS11155.
- MNXM1 + MNXM10 + MNXM23 => MNXM8 + MNXM731834 in the cytosol_5. MNXR101037_c5_r, encoded by HLX47_RS01445.
- MNXM731834 => MNXM731835 in the cytosol_5. MNXR101281_c5_r, no gene assigned.
- MNXM12236 + MNXM731835 => MNXM23 + MNXM12233 in the cytosol_5. MNXR159510_c5, encoded by HLX47_RS05465 or HLX47_RS11300.
- H2O + MNXM23 + MNXM232 => MNXM13 + MNXM26 + MNXM191 in the cytosol_5. MNXR103067_c5, encoded by HLX47_RS08450.
- MNXM1 + MNXM26 + MNXM319 => MNXM738068 + MNXM739518 in the cytosol_5. MNXR152930_c5_r, no gene assigned.
- MNXM738068 + MNXM739518 => MNXM1 + MNXM26 + MNXM319 in the cytosol_5. MNXR152930_c5, encoded by HLX47_RS08075.
- MNXM1 + MNXM3 + MNXM1137660 => MNXM40333 + MNXM4296 in the cytosol_5. MNXR108581_c5, encoded by HLX47_RS05085.
- MNXM40333 + MNXM1177 => MNXM1108206 + MNXM3 in the cytosol_5. MNXR96085_c5_r, encoded by HLX47_RS02770.
- MNXM1108206 + MNXM3 => MNXM40333 + MNXM1177 in the cytosol_5. MNXR96085_c5, encoded by HLX47_RS04110 or (HLX47_RS08605 and HLX47_RS08600).
- MNXM1 + MNXM738702 + MNXM1177 => MNXM9 + MNXM5 + MNXM361 in the cytosol_5. MNXR96039_c5, encoded by HLX47_RS00210 and HLX47_RS08100 and HLX47_RS11305.
- MNXM741173 + MNXM361 => MNXM20 + MNXM840 in the cytosol_5. MNXR97074_c5, encoded by HLX47_RS12785.
- MNXM20 + MNXM741175 => MNXM741173 + MNXM1093051 in the cytosol_5. MNXR102220_c5, encoded by HLX47_RS05545.
- MNXM1093051 => MNXM1 + H2O + MNXM1105060 in the cytosol_5. MNXR153703_c5, encoded by HLX47_RS01375.
- MNXM1 + MNXM735438 + MNXM738702 + MNXM733481 => H2O + MNXM5 + MNXM727308 in the cytosol_5. MNXR148671_c5, encoded by HLX47_RS03350.
- H2O + MNXM5 + MNXM4040 => 2 MNXM1 + MNXM738702 + MNXM4661 in the cytosol_5. MNXR109746_c5, encoded by HLX47_RS02115 or HLX47_RS05275 or HLX47_RS05540 or HLX47_RS05580 or HLX47_RS06180 or HLX47_RS12220 or HLX47_RS13135 or HLX47_RS13245 or HLX47_RS13790.
- 2 MNXM1 + H2O + MNXM1015 => MNXM13 + MNXM729302 + MNXM9987 in the cytosol_5. MNXR132730_c5, encoded by HLX47_RS06930.
- MNXM729302 + MNXM1287 => H2O + MNXM496 in the cytosol_5. MNXR153597_c5_r, encoded by HLX47_RS10265.
- H2O + MNXM496 => MNXM729302 + MNXM1287 in the cytosol_5. MNXR153597_c5, encoded by HLX47_RS12130.
- H2O + MNXM1287 => MNXM741173 + MNXM39 in the cytosol_5. MNXR101945_c5, encoded by HLX47_RS08265.
- MNXM1 + MNXM1103718 + MNXM39 => MNXM13 + H2O + MNXM360 in the cytosol_5. rxn90014_c5, encoded by HLX47_RS08945.
- H2O + MNXM360 => MNXM1 + MNXM11 + MNXM266 in the cytosol_5. MNXR97203_c5, encoded by HLX47_RS08805.
- 4 MNXM1 + MNXM726770 => 4 MNXM13 + MNXM1322 in the cytosol_5. MNXR146717_c5, encoded by HLX47_RS09380 or HLX47_RS09230 or HLX47_RS09225.
- MNXM1 + H2O + MNXM1545 => MNXM13 + MNXM729302 + MNXM117 in the cytosol_5. MNXR134580_c5, encoded by HLX47_RS01080.
- MNXM3 + MNXM60 + MNXM117 => MNXM1 + MNXM9 + MNXM40333 + MNXM1122 in the cytosol_5. MNXR105149_c5, encoded by HLX47_RS04755.
- MNXM1 + MNXM738702 + MNXM727079 => H2O + MNXM5 + MNXM734430 in the cytosol_5. MNXR110325_c5, encoded by HLX47_RS02490.
- H2O + MNXM5 + MNXM858 => 2 MNXM1 + MNXM738702 + MNXM573 in the cytosol_5. MNXR109771_c5, encoded by HLX47_RS08835.
- MNXM1 + MNXM738702 + MNXM3639 => H2O + MNXM5 + MNXM114386 in the cytosol_5. MNXR110326_c5, encoded by HLX47_RS08335.
- MNXM5 + MNXM582 => MNXM1 + MNXM936 + MNXM738702 in the cytosol_5. MNXR109861_c5, encoded by HLX47_RS03475.
- MNXM1 + MNXM738702 + MNXM3506 => MNXM5 + MNXM735225 in the cytosol_5. MNXR110357_c5, encoded by HLX47_RS02585.
- MNXM5 + MNXM732881 => MNXM1 + MNXM738702 + MNXM310 in the cytosol_5. MNXR145410_c5, encoded by HLX47_RS06420.
- MNXM1 + MNXM738702 + MNXM4498 => MNXM5 + MNXM739671 in the cytosol_5. MNXR141366_c5, encoded by HLX47_RS02585.
- MNXM5 + MNXM726277 => MNXM1 + MNXM738702 + MNXM741595 in the cytosol_5. MNXR110840_c5, encoded by HLX47_RS02115 or HLX47_RS05580 or HLX47_RS12220 or HLX47_RS13135 or HLX47_RS13245 or HLX47_RS13790.
- MNXM1 + MNXM738702 + MNXM2221 => H2O + MNXM5 + MNXM740627 in the cytosol_5. MNXR110394_c5, encoded by HLX47_RS02585.
- H2O + MNXM5 + MNXM2283 => 2 MNXM1 + MNXM738702 + MNXM726760 in the cytosol_5. MNXR111077_c5, encoded by HLX47_RS01965 or HLX47_RS12810.
- MNXM1 + MNXM20 + MNXM799 => MNXM13 + MNXM23 + MNXM727528 in the cytosol_5. MNXR151576_c5, encoded by HLX47_RS07905.
- MNXM23 + MNXM361 => MNXM1 + H2O + MNXM1137652 in the cytosol_5. MNXR113514_c5, encoded by HLX47_RS12355.
- MNXM1 + H2O + MNXM1137652 => MNXM23 + MNXM361 in the cytosol_5. MNXR113514_c5_r, encoded by HLX47_RS10465.
- MNXM23 + MNXM148281 => MNXM1103847 + MNXM256 in the cytosol_5. MNXR154210_c5_r, no gene assigned.
- MNXM1103847 => MNXM1638 in the cytosol_5. MNXR188297_c5, encoded by HLX47_RS09180.
- MNXM1638 => MNXM1103847 in the cytosol_5. MNXR188297_c5_r, encoded by HLX47_RS02785 or HLX47_RS10080.
- MNXM23 + MNXM331 => MNXM20 + MNXM1105731 in the cytosol_5. MNXR95696_c5_r, encoded by HLX47_RS04565 or HLX47_RS12785 or HLX47_RS13120.
- H2O + MNXM735438 + MNXM1105731 => MNXM23 + MNXM729302 + MNXM732620 in the cytosol_5. MNXR97134_c5, encoded by HLX47_RS02240.
- MNXM23 + MNXM739945 => MNXM90136 in the cytosol_5. MNXR153318_c5_r, encoded by HLX47_RS02395 or HLX47_RS07045.
- MNXM90136 => MNXM23 + MNXM739945 in the cytosol_5. MNXR153318_c5, encoded by HLX47_RS01420 or HLX47_RS01425.
- MNXM1 + MNXM10 + MNXM23 => MNXM8 + MNXM731835 in the cytosol_5. MNXR101040_c5_r, encoded by HLX47_RS13775.
- MNXM731835 => MNXM731834 in the cytosol_5. MNXR101281_c5, encoded by HLX47_RS06245.
- MNXM731835 + MNXM232 => MNXM23 + MNXM191 in the cytosol_5. MNXR101273_c5, encoded by HLX47_RS04190 and HLX47_RS10845 and HLX47_RS09305 or HLX47_RS10845 and HLX47_RS04190 and HLX47_RS09305.
- MNXM23 + MNXM199 => MNXM732866 + MNXM1105732 in the cytosol_5. MNXR105217_c5_r, encoded by HLX47_RS05385.
- MNXM37 + MNXM1105732 => H2O + MNXM1092537 in the cytosol_5. MNXR154647_c5_r, encoded by HLX47_RS02845.
- H2O + MNXM1092537 => MNXM37 + MNXM1105732 in the cytosol_5. MNXR154647_c5, encoded by HLX47_RS02845.
- MNXM1105732 + MNXM738804 => MNXM1 + H2O + MNXM8868 in the cytosol_5. MNXR137141_c5_r, encoded by HLX47_RS02845.
- MNXM1 + MNXM738702 + MNXM606 => H2O + MNXM5 + MNXM132 in the cytosol_5. MNXR97525_c5, encoded by HLX47_RS07095.
- MNXM132 => MNXM1 + MNXM11 + MNXM3288 in the cytosol_5. MNXR111770_c5, encoded by HLX47_RS05585.
- MNXM1 + MNXM731940 + MNXM727677 => MNXM13 + MNXM727386 + MNXM740696 in the cytosol_5. MNXR145327_c5, encoded by HLX47_RS06920 or HLX47_RS10580.
- MNXM1 + MNXM738702 + MNXM727386 => MNXM5 + MNXM728726 in the cytosol_5. MNXR152672_c5_r, encoded by HLX47_RS06920 or HLX47_RS12600.
- MNXM5 + MNXM733097 => MNXM1 + MNXM738702 + MNXM728603 in the cytosol_5. MNXR152666_c5, encoded by HLX47_RS06920 or HLX47_RS12600.
- MNXM1 + MNXM738702 + MNXM728724 => MNXM5 + MNXM728548 in the cytosol_5. MNXR149087_c5, encoded by HLX47_RS10465.
- MNXM5 + MNXM733050 => MNXM1 + MNXM738702 + MNXM728607 in the cytosol_5. MNXR152676_c5, encoded by HLX47_RS06920 or HLX47_RS12600.
- MNXM1 + MNXM738702 + MNXM728591 => MNXM5 + MNXM728540 in the cytosol_5. MNXR149069_c5, encoded by HLX47_RS06920 or HLX47_RS10465.
- MNXM5 + MNXM728726 => MNXM1 + MNXM738702 + MNXM727386 in the cytosol_5. MNXR152672_c5, encoded by HLX47_RS06920 or HLX47_RS12600.
- MNXM1 + MNXM738702 + MNXM728706 => MNXM5 + MNXM728734 in the cytosol_5. MNXR148728_c5, encoded by HLX47_RS06920 or HLX47_RS10465.
- MNXM5 + MNXM733306 => MNXM1 + MNXM738702 + MNXM728599 in the cytosol_5. MNXR152659_c5, encoded by HLX47_RS06920 or HLX47_RS12600.
- MNXM1 + MNXM738702 + MNXM728711 => MNXM5 + MNXM728536 in the cytosol_5. MNXR149094_c5, encoded by HLX47_RS06920 or HLX47_RS10465.
- MNXM5 + MNXM725897 => MNXM1 + MNXM738702 + MNXM728611 in the cytosol_5. MNXR152680_c5, encoded by HLX47_RS06920 or HLX47_RS10575 or HLX47_RS10580.
- MNXM1 + MNXM738702 + MNXM728708 => MNXM5 + MNXM726235 in the cytosol_5. MNXR148949_c5, encoded by HLX47_RS06920 or HLX47_RS10465.
- MNXM5 + MNXM728567 => MNXM1 + MNXM738702 + MNXM728615 in the cytosol_5. MNXR152663_c5, encoded by HLX47_RS06920 or HLX47_RS10575 or HLX47_RS10580.
- MNXM1 + MNXM738702 + MNXM733433 => MNXM5 + MNXM728618 in the cytosol_5. MNXR149077_c5, encoded by HLX47_RS06920 or HLX47_RS12605.
- MNXM1 + MNXM5 + 2 MNXM169 => MNXM738702 + 2 MNXM178 in the cytosol_5. MNXR99642_c5, encoded by HLX47_RS07755.
- H2O + MNXM738702 => MNXM1093419 in the cytosol_5. MNXR159749_c5, no gene assigned.
- MNXM1093419 => MNXM1093420 in the cytosol_5. MNXR159752_c5, encoded by HLX47_RS11675.
- MNXM1093420 => MNXM1093419 in the cytosol_5. MNXR159752_c5_r, encoded by HLX47_RS05325.
- 2 MNXM735438 + MNXM738702 + 2 MNXM1107902 => MNXM1 + MNXM5 + 2 MNXM732398 in the cytosol_5. MNXR192003_c5, encoded by HLX47_RS11680.
- MNXM1 + MNXM738702 + MNXM728716 => MNXM5 + MNXM728621 in the cytosol_5. MNXR149059_c5, encoded by HLX47_RS06465.
- MNXM5 + MNXM731619 => MNXM1 + MNXM738702 + MNXM1105946 in the cytosol_5. MNXR147413_c5, encoded by HLX47_RS08210.
- MNXM1 + MNXM10 + MNXM1105946 => MNXM8 + MNXM729189 in the cytosol_5. MNXR145167_c5_r, encoded by HLX47_RS08330.
- MNXM8 + MNXM729189 => MNXM1 + MNXM10 + MNXM1105946 in the cytosol_5. MNXR145167_c5, encoded by HLX47_RS08330.
- MNXM1 + MNXM10 + MNXM1107898 => MNXM8 + MNXM90126 in the cytosol_5. MNXR191290_c5_r, encoded by HLX47_RS05855 or HLX47_RS12095.
- MNXM8 + MNXM738702 => MNXM10 + MNXM5 in the cytosol_5. MNXR101898_c5, encoded by HLX47_RS09290.
- MNXM1 + MNXM10 + MNXM731183 => MNXM8 + MNXM1045 in the cytosol_5. MNXR145528_c5_r, encoded by HLX47_RS00800 or HLX47_RS05840.
- MNXM1045 => H2O + MNXM440 in the cytosol_5. MNXR138624_c5, encoded by HLX47_RS01485 or HLX47_RS10045.
- MNXM3 + MNXM440 => MNXM1 + MNXM40333 + MNXM649 in the cytosol_5. MNXR138209_c5, no gene assigned.
- 6 MNXM1 + MNXM726339 + 6 MNXM169 => 3 H2O + MNXM124865 + 6 MNXM178 in the cytosol_5. MNXR135077_c5, encoded by HLX47_RS04580.
- MNXM418 + MNXM124865 => MNXM26 + MNXM738068 in the cytosol_5. MNXR97007_c5, encoded by HLX47_RS04565.
- MNXM1 + MNXM26 + MNXM732926 => MNXM1094289 + MNXM418 in the cytosol_5. MNXR152866_c5_r, encoded by HLX47_RS07095.
- MNXM1094289 + MNXM727657 => MNXM1 + MNXM726339 + MNXM1094288 in the cytosol_5. MNXR151670_c5, encoded by HLX47_RS06320.
- MNXM1 + MNXM738702 + MNXM162559 => MNXM5 + MNXM729096 in the cytosol_5. MNXR147292_c5, encoded by HLX47_RS02780 and HLX47_RS02775 or HLX47_RS10090.
- MNXM5 + MNXM740827 => MNXM1 + MNXM738702 + MNXM733553 in the cytosol_5. MNXR147860_c5, encoded by HLX47_RS05365 or HLX47_RS05875 or HLX47_RS06980 or HLX47_RS06975.
- MNXM1 + MNXM282 + MNXM741393 => MNXM729066 + MNXM38125 in the cytosol_5. MNXR147394_c5, encoded by HLX47_RS06930.
- MNXM729066 + MNXM38125 => MNXM1 + MNXM282 + MNXM741393 in the cytosol_5. MNXR147394_c5_r, encoded by HLX47_RS08225.
- MNXM1 + H2O + MNXM726964 => MNXM23 + MNXM729302 + MNXM96537 in the cytosol_5. MNXR147928_c5, encoded by HLX47_RS10085.
- MNXM25 + MNXM23 => MNXM1104204 in the cytosol_5. MNXR145548_c5_r, encoded by HLX47_RS11110.
- MNXM1104204 => MNXM25 + MNXM23 in the cytosol_5. MNXR145548_c5, encoded by HLX47_RS01390.
- MNXM23 + MNXM1105881 => MNXM1106046 in the cytosol_5. MNXR152788_c5_r, no gene assigned.
- MNXM1106046 => MNXM23 + MNXM1105881 in the cytosol_5. MNXR152788_c5, no gene assigned.
- MNXM3 + MNXM1105881 => MNXM1 + MNXM40333 + MNXM1105998 in the cytosol_5. MNXR190176_c5, no gene assigned.
- MNXM1105998 => MNXM1105999 in the cytosol_5. MNXR95804_c5, encoded by HLX47_RS11825 or HLX47_RS12770.
- MNXM1105999 => MNXM1105998 in the cytosol_5. MNXR95804_c5_r, encoded by HLX47_RS02845.
- MNXM1 + H2O + MNXM726955 => MNXM23 + MNXM729302 + MNXM161585 in the cytosol_5. MNXR148215_c5, encoded by HLX47_RS02510.
- MNXM23 + MNXM729302 + MNXM735173 => H2O + MNXM927 in the cytosol_5. MNXR96943_c5_r, encoded by HLX47_RS00865 or HLX47_RS01800 or HLX47_RS05365 or HLX47_RS05530 or HLX47_RS06100 or HLX47_RS10310.
- H2O + MNXM927 => MNXM23 + MNXM729302 + MNXM735173 in the cytosol_5. MNXR96943_c5, encoded by HLX47_RS07685 or HLX47_RS07675.
- MNXM25 + MNXM23 => MNXM1108543 in the cytosol_5. MNXR145550_c5_r, encoded by HLX47_RS05395 or HLX47_RS08990.
- MNXM23 + MNXM69 => MNXM1106168 in the cytosol_5. MNXR146939_c5_r, encoded by HLX47_RS05385.
- MNXM1106168 => MNXM23 + MNXM69 in the cytosol_5. MNXR146939_c5, encoded by HLX47_RS02730 or HLX47_RS07860.
- MNXM23 + MNXM1105881 => MNXM1106048 in the cytosol_5. MNXR173256_c5_r, encoded by HLX47_RS04615.
- MNXM1106048 => MNXM23 + MNXM1105881 in the cytosol_5. MNXR173256_c5, encoded by HLX47_RS04615.
- MNXM23 + MNXM69 => MNXM894 in the cytosol_5. MNXR146938_c5_r, encoded by HLX47_RS00210 and HLX47_RS08100 and HLX47_RS11305.
- MNXM894 => MNXM23 + MNXM69 in the cytosol_5. MNXR146938_c5, encoded by HLX47_RS00210 and HLX47_RS08100 and HLX47_RS11305.
- MNXM737787 + MNXM69 => MNXM29 + MNXM392 in the cytosol_5. MNXR104361_c5, encoded by HLX47_RS03700 and HLX47_RS03690.
- H2O + MNXM735438 + MNXM29 => MNXM729302 + MNXM732620 + MNXM69 in the cytosol_5. MNXR100352_c5, encoded by HLX47_RS12865.
- MNXM1 + MNXM738702 + MNXM69 => MNXM5 + MNXM222 in the cytosol_5. MNXR100332_c5, encoded by HLX47_RS13090.
- MNXM8 + MNXM222 => MNXM1 + MNXM10 + MNXM69 in the cytosol_5. MNXR100331_c5, encoded by HLX47_RS10965.
- MNXM1 + MNXM10 + MNXM46 => MNXM8 + MNXM1107192 in the cytosol_5. MNXR101439_c5_r, no gene assigned.
- MNXM12236 + MNXM1107192 => MNXM46 + MNXM12233 in the cytosol_5. MNXR159576_c5, encoded by HLX47_RS10985 or HLX47_RS13675.
- MNXM3 + MNXM46 => MNXM13 + MNXM40333 + MNXM73 in the cytosol_5. MNXR103099_c5, encoded by HLX47_RS05485.
- MNXM40333 + MNXM1102191 => MNXM3 + MNXM1103302 in the cytosol_5. MNXR190870_c5_r, no gene assigned.
- MNXM1103302 + MNXM11398 => MNXM66 + MNXM8382 in the cytosol_5. MNXR136257_c5_r, encoded by HLX47_RS08210.
- H2O + MNXM66 => MNXM9 + MNXM89612 in the cytosol_5. MNXR99894_c5, encoded by HLX47_RS02720.
- MNXM8 + MNXM89612 => MNXM1 + MNXM10 + MNXM460 in the cytosol_5. MNXR100326_c5, encoded by HLX47_RS12220 or HLX47_RS13135 or HLX47_RS13245 or HLX47_RS13790.
- MNXM1 + MNXM10 + MNXM735687 => MNXM8 + MNXM1820 in the cytosol_5. MNXR146244_c5_r, encoded by HLX47_RS13265.
- MNXM8 + MNXM1820 => MNXM1 + MNXM10 + MNXM735688 in the cytosol_5. MNXR146245_c5, encoded by HLX47_RS10950.
- MNXM1 + MNXM10 + MNXM1107898 => MNXM8 + MNXM1104463 in the cytosol_5. MNXR191291_c5_r, no gene assigned.
- H2O + MNXM8 + MNXM310 => 2 MNXM1 + MNXM10 + MNXM23 in the cytosol_5. MNXR106430_c5, encoded by HLX47_RS10575.
- MNXM1 + MNXM10 + MNXM20 + MNXM37 => MNXM8 + 2 MNXM741173 in the cytosol_5. MNXR100289_c5_r, encoded by HLX47_RS10080.
- MNXM741173 + MNXM1456 => MNXM20 + MNXM1482 in the cytosol_5. MNXR95852_c5, encoded by HLX47_RS08780.
- H2O + MNXM1482 => MNXM9 + MNXM1281 in the cytosol_5. MNXR100642_c5, encoded by HLX47_RS03520.
- H2O + 2 MNXM8 + MNXM1281 => 3 MNXM1 + 2 MNXM10 + MNXM1107769 in the cytosol_5. MNXR100587_c5, encoded by HLX47_RS10785.
- MNXM10 + MNXM5 => MNXM8 + MNXM738702 in the cytosol_5. MNXR101898_c5_r, no gene assigned.
- MNXM735438 + MNXM738702 + MNXM739527 => H2O + MNXM5 + MNXM727823 in the cytosol_5. MNXR102006_c5, encoded by HLX47_RS13090.
- H2O + MNXM5 + MNXM2483 => 2 MNXM1 + MNXM738702 + MNXM737 in the cytosol_5. MNXR111261_c5, encoded by HLX47_RS09260.
- MNXM1 + MNXM738702 + MNXM731037 => MNXM5 + MNXM1453 + MNXM90886 in the cytosol_5. MNXR145079_c5, encoded by HLX47_RS07615.
- H2O + MNXM5 + MNXM518 => 2 MNXM1 + MNXM738702 + MNXM383 in the cytosol_5. MNXR95746_c5, encoded by HLX47_RS06980 or HLX47_RS06975.
- MNXM1 + MNXM741393 + MNXM735848 => MNXM729066 + MNXM2091 in the cytosol_5. MNXR148574_c5, encoded by HLX47_RS08820.
- MNXM729066 + MNXM2091 => MNXM1 + MNXM741393 + MNXM735848 in the cytosol_5. MNXR148574_c5_r, encoded by HLX47_RS02615.
- MNXM1 + MNXM741393 + MNXM2429 => MNXM729066 + MNXM737599 in the cytosol_5. MNXR149041_c5, encoded by HLX47_RS02520.
- MNXM729066 + MNXM737599 => MNXM1 + MNXM741393 + MNXM2429 in the cytosol_5. MNXR149041_c5_r, encoded by HLX47_RS02780 and HLX47_RS02775 or HLX47_RS10090.
- MNXM1 + MNXM733503 + MNXM2228 => MNXM162270 + MNXM737233 in the cytosol_5. MNXR149254_c5, encoded by HLX47_RS10030.
- MNXM1 + MNXM735438 + MNXM738702 + MNXM2787 => H2O + MNXM5 + MNXM4499 in the cytosol_5. MNXR149638_c5, encoded by HLX47_RS02070.
- H2O + MNXM5 + MNXM2968 => 2 MNXM1 + MNXM738702 + MNXM5656 in the cytosol_5. MNXR111838_c5, encoded by HLX47_RS13120.
- MNXM1 + MNXM9 + MNXM728364 => MNXM1103285 + MNXM739961 in the cytosol_5. MNXR192222_c5, encoded by HLX47_RS02860.
- MNXM1 + 2 H2O + MNXM2709 => MNXM729302 + MNXM737266 in the cytosol_5. MNXR150090_c5, encoded by HLX47_RS06930.
- MNXM729302 + MNXM733981 => MNXM1 + 2 H2O + MNXM5613 in the cytosol_5. MNXR145813_c5_r, encoded by HLX47_RS00735 or HLX47_RS02200.
- MNXM1 + MNXM738702 + MNXM6837 => MNXM5 + MNXM5389 in the cytosol_5. MNXR94943_c5, encoded by HLX47_RS12600.
- MNXM5389 => H2O + MNXM5959 in the cytosol_5. MNXR94878_c5, encoded by HLX47_RS12335.
- MNXM1 + MNXM738702 + MNXM5959 => MNXM5 + MNXM5679 in the cytosol_5. MNXR135778_c5, encoded by HLX47_RS10465.
- MNXM8 + MNXM5679 => MNXM1 + MNXM10 + MNXM5959 in the cytosol_5. MNXR135777_c5_r, encoded by HLX47_RS10465.
- MNXM1 + MNXM10 + MNXM1104266 => MNXM8 + MNXM727276 + MNXM75 in the cytosol_5. MNXR190509_c5_r, encoded by HLX47_RS02115 or HLX47_RS05275 or HLX47_RS05540 or HLX47_RS05580 or HLX47_RS06180 or HLX47_RS12220 or HLX47_RS13135 or HLX47_RS13245 or HLX47_RS13790.
- MNXM3 + MNXM727276 + MNXM188 => MNXM11 + MNXM728294 + MNXM1182 in the cytosol_5. MNXR106771_c5, encoded by HLX47_RS11940.
- MNXM728294 + MNXM737340 => MNXM1103622 in the cytosol_5. MNXR190613_c5_r, encoded by HLX47_RS10195.
- MNXM1103622 => MNXM728294 + MNXM737340 in the cytosol_5. MNXR190613_c5, encoded by HLX47_RS06660.
- MNXM737340 + MNXM558 => MNXM25 + MNXM2178 in the cytosol_5. MNXR99639_c5, encoded by HLX47_RS08105.
- MNXM2178 + MNXM66 => MNXM77 + MNXM558 in the cytosol_5. MNXR99882_c5, encoded by HLX47_RS03345 or HLX47_RS10490.
- MNXM77 => MNXM739945 in the cytosol_5. MNXR146573_c5, encoded by HLX47_RS07860.
- MNXM77 + MNXM739945 => MNXM1106095 in the cytosol_5. MNXR153517_c5_r, encoded by HLX47_RS05560 or HLX47_RS12200.
- MNXM1106095 => MNXM77 + MNXM739946 in the cytosol_5. MNXR153519_c5, encoded by HLX47_RS05050.
- MNXM739946 => MNXM77 in the cytosol_5. MNXR146574_c5, encoded by HLX47_RS05585.
- MNXM77 + MNXM435 => MNXM1104787 in the cytosol_5. MNXR191073_c5_r, no gene assigned.
- H2O + MNXM1104787 => MNXM9 + MNXM1105810 in the cytosol_5. MNXR150328_c5, encoded by HLX47_RS02860.
- MNXM9 + MNXM3 => MNXM11 + MNXM40333 in the cytosol_5. MNXR103114_c5, encoded by HLX47_RS05035.
- MNXM40333 + MNXM411 => MNXM3 + MNXM266 in the cytosol_5. MNXR97053_c5_r, spontaneous (no gene).
- MNXM3 + MNXM266 => MNXM40333 + MNXM411 in the cytosol_5. MNXR97053_c5, spontaneous (no gene).
- MNXM40333 + MNXM735047 => MNXM3 + MNXM432 in the cytosol_5. MNXR96117_c5_r, no gene assigned.
- H2O + MNXM3 + MNXM90585 => MNXM1 + MNXM40333 + MNXM729216 in the cytosol_5. MNXR152984_c5, encoded by HLX47_RS02020 and HLX47_RS02015.
- MNXM1 + MNXM731940 + MNXM5086 => MNXM13 + MNXM740696 + MNXM6837 in the cytosol_5. MNXR135711_c5, encoded by HLX47_RS10575.
- MNXM3 + MNXM740696 + MNXM900 => 2 MNXM1 + MNXM11 + MNXM728294 + MNXM162372 in the cytosol_5. MNXR135718_c5, encoded by HLX47_RS00210 and HLX47_RS08100 and HLX47_RS11305.
- MNXM91047 + MNXM162372 => MNXM90510 + MNXM740696 in the cytosol_5. MNXR135727_c5, no gene assigned.
- MNXM3 + MNXM402 + MNXM740696 => MNXM1 + MNXM11 + MNXM728294 + MNXM726235 in the cytosol_5. MNXR151219_c5, encoded by HLX47_RS00210 and HLX47_RS08100 and HLX47_RS11305.
- MNXM1 + MNXM1103432 + MNXM726235 => MNXM90509 + MNXM740696 in the cytosol_5. MNXR135724_c5, no gene assigned.
- MNXM3 + MNXM740696 + MNXM83847 => 2 MNXM1 + MNXM11 + MNXM728294 + MNXM1469 in the cytosol_5. MNXR135716_c5, no gene assigned.
- MNXM91053 + MNXM1469 => MNXM90512 + MNXM740696 in the cytosol_5. MNXR135725_c5, no gene assigned.
- MNXM3 + MNXM740696 + MNXM1043 => MNXM1 + MNXM11 + MNXM728294 + MNXM728618 in the cytosol_5. MNXR135721_c5, encoded by HLX47_RS07360.
- MNXM1 + MNXM728548 + MNXM734522 => MNXM740696 + MNXM737416 in the cytosol_5. MNXR151279_c5, no gene assigned.
- MNXM1103718 + MNXM737416 => MNXM1 + MNXM11 + MNXM736330 in the cytosol_5. MNXR153303_c5, encoded by HLX47_RS08330.
- MNXM1 + MNXM738702 + MNXM5960 => MNXM5 + MNXM1469 in the cytosol_5. MNXR135780_c5, encoded by HLX47_RS10465.
- 2 MNXM1 + MNXM66 + MNXM1469 => MNXM91053 + MNXM740696 in the cytosol_5. MNXR135826_c5, encoded by HLX47_RS10465.
- MNXM740696 + MNXM737416 => MNXM1 + MNXM728548 + MNXM734522 in the cytosol_5. MNXR151279_c5_r, encoded by HLX47_RS00780 or HLX47_RS03970 or HLX47_RS03575 or HLX47_RS10045.
- MNXM1 + MNXM738702 + MNXM728711 => MNXM5 + MNXM728537 in the cytosol_5. MNXR135782_c5, encoded by HLX47_RS10465.
- MNXM5 + MNXM162 => MNXM13 + MNXM20 + MNXM738702 in the cytosol_5. MNXR191122_c5, encoded by HLX47_RS09380 or HLX47_RS09230 or HLX47_RS09225.
- MNXM20 + MNXM741664 => MNXM741173 + MNXM730221 in the cytosol_5. MNXR126234_c5, encoded by HLX47_RS04110.
- MNXM741173 + MNXM730221 => MNXM20 + MNXM741664 in the cytosol_5. MNXR126234_c5_r, encoded by HLX47_RS11040.
- MNXM20 + MNXM729177 => MNXM741173 + MNXM1563 in the cytosol_5. MNXR104301_c5, encoded by HLX47_RS13425 or HLX47_RS13705.
- MNXM741173 + MNXM541 => MNXM20 + MNXM1094062 in the cytosol_5. MNXR162393_c5, no gene assigned.
- H2O + MNXM1094062 => MNXM9 + MNXM737787 in the cytosol_5. MNXR162386_c5, no gene assigned.
- MNXM737787 + MNXM4507 => MNXM1 + MNXM1103302 + MNXM7659 in the cytosol_5. MNXR103266_c5, no gene assigned.
- MNXM1103302 + MNXM11396 => MNXM66 + MNXM8381 in the cytosol_5. MNXR136258_c5_r, encoded by HLX47_RS08210.
- MNXM736325 + MNXM66 => MNXM1 + MNXM1103302 + MNXM5271 in the cytosol_5. MNXR102591_c5, encoded by HLX47_RS06190.
- MNXM1103302 + MNXM11360 => MNXM66 + MNXM8378 in the cytosol_5. MNXR136259_c5_r, encoded by HLX47_RS05610 or HLX47_RS13345.
- MNXM736316 + MNXM66 => MNXM1 + MNXM1103302 + MNXM739994 in the cytosol_5. MNXR145990_c5, encoded by HLX47_RS11790 or (HLX47_RS00640 and HLX47_RS05060).
- MNXM1103302 + MNXM11394 => MNXM66 + MNXM8380 in the cytosol_5. MNXR136260_c5_r, encoded by HLX47_RS05610 or HLX47_RS13345.
- MNXM12236 + MNXM66 => MNXM77 + MNXM89812 in the cytosol_5. MNXR135017_c5, encoded by HLX47_RS07840.
- MNXM77 + MNXM258 => MNXM507505 in the cytosol_5. MNXR146784_c5_r, spontaneous (no gene).
- MNXM507505 => MNXM77 + MNXM258 in the cytosol_5. MNXR146784_c5, no gene assigned.
- H2O + MNXM73 + MNXM258 => MNXM9 + MNXM1219 in the cytosol_5. MNXR97218_c5, encoded by HLX47_RS09630.
- MNXM1219 => MNXM9 + MNXM736874 in the cytosol_5. MNXR153354_c5, no gene assigned.
- MNXM736874 => H2O + MNXM611 in the cytosol_5. MNXR153359_c5, encoded by HLX47_RS01785.
- MNXM611 => H2O + MNXM1137688 in the cytosol_5. MNXR195432_c5, encoded by HLX47_RS00625.
- MNXM735438 + MNXM1137688 => 2 MNXM1 + MNXM1134 in the cytosol_5. MNXR195373_c5, encoded by HLX47_RS10080 and HLX47_RS10085 and HLX47_RS10090 and HLX47_RS10095.
- MNXM1 + MNXM738702 + MNXM5961 => MNXM5 + MNXM162372 in the cytosol_5. MNXR135784_c5, encoded by HLX47_RS10465.
- MNXM8 + MNXM162372 => MNXM1 + MNXM10 + MNXM5961 in the cytosol_5. MNXR135783_c5_r, encoded by HLX47_RS10465.
- MNXM1 + MNXM10 + MNXM20 + MNXM1106164 => H2O + MNXM8 + MNXM735171 in the cytosol_5. MNXR188816_c5_r, encoded by HLX47_RS00865 or HLX47_RS01800 or HLX47_RS05365 or HLX47_RS05530 or HLX47_RS06100 or HLX47_RS10310.
- H2O + MNXM8 + MNXM735171 => MNXM1 + MNXM10 + MNXM20 + MNXM1106164 in the cytosol_5. MNXR188816_c5, no gene assigned.
- MNXM1 + MNXM10 + MNXM729613 => MNXM8 + MNXM736685 in the cytosol_5. MNXR146382_c5_r, encoded by HLX47_RS02115 or HLX47_RS05275 or HLX47_RS05540 or HLX47_RS05580 or HLX47_RS06180 or HLX47_RS12220 or HLX47_RS13135 or HLX47_RS13245 or HLX47_RS13790.
- MNXM8 + MNXM736685 => MNXM1 + MNXM10 + MNXM729613 in the cytosol_5. MNXR146382_c5, encoded by HLX47_RS08765.
- MNXM1 + MNXM10 + MNXM281 => MNXM8 + MNXM1103936 in the cytosol_5. MNXR190916_c5_r, encoded by HLX47_RS10275.
- 2 MNXM1 + MNXM1103936 + MNXM1094915 => H2O + MNXM511 + MNXM1104522 in the cytosol_5. MNXR166698_c5, encoded by HLX47_RS04455 and HLX47_RS05905.
- H2O + MNXM511 + MNXM1104522 => 2 MNXM1 + MNXM1103936 + MNXM1094915 in the cytosol_5. MNXR166698_c5_r, encoded by HLX47_RS04455 and HLX47_RS05905.
- MNXM1 + MNXM1103936 + MNXM1094915 => MNXM1102376 + MNXM1104522 in the cytosol_5. MNXR165700_c5_r, encoded by HLX47_RS00090 and HLX47_RS10080.
- MNXM1 + MNXM1102376 => H2O + MNXM511 in the cytosol_5. MNXR188454_c5_r, no gene assigned.
- MNXM738702 + MNXM511 => MNXM5 + MNXM1102150 in the cytosol_5. MNXR188456_c5_r, encoded by HLX47_RS05550.
- H2O + MNXM29 + MNXM1102150 => MNXM1103936 + MNXM737787 in the cytosol_5. MNXR188117_c5_r, no gene assigned.
- MNXM5 + MNXM1103936 => MNXM1 + MNXM738702 + MNXM281 in the cytosol_5. MNXR190914_c5_r, encoded by HLX47_RS07000 or HLX47_RS08985 or HLX47_RS09675.
- MNXM1 + MNXM738702 + MNXM5958 => MNXM5 + MNXM728703 in the cytosol_5. MNXR135788_c5, no gene assigned.
- MNXM5 + MNXM3963 => MNXM13 + MNXM20 + MNXM738702 in the cytosol_5. MNXR173084_c5, encoded by HLX47_RS05385.
- MNXM20 + MNXM76 => MNXM741173 + MNXM153 in the cytosol_5. MNXR105000_c5, encoded by HLX47_RS09345.
- MNXM1 + MNXM738702 + MNXM153 => MNXM5 + MNXM988 in the cytosol_5. MNXR108104_c5_r, encoded by HLX47_RS09535.
- MNXM5 + MNXM737068 => MNXM1 + MNXM738702 + MNXM146363 in the cytosol_5. MNXR173194_c5, encoded by HLX47_RS05385.
- MNXM146363 => MNXM731281 in the cytosol_5. MNXR134053_c5, encoded by HLX47_RS01525 or HLX47_RS05130.
- MNXM731281 => MNXM169454 in the cytosol_5. MNXR146751_c5_r, encoded by HLX47_RS05375.
- MNXM1 + MNXM738702 + MNXM169454 => MNXM5 + MNXM737068 in the cytosol_5. MNXR146762_c5_r, encoded by HLX47_RS04070.
- MNXM5 + MNXM737068 => MNXM1 + MNXM738702 + MNXM5071 in the cytosol_5. MNXR173195_c5, encoded by HLX47_RS05385.
- MNXM1 + MNXM1104266 + MNXM731940 => MNXM13 + MNXM727276 + MNXM727386 in the cytosol_5. MNXR145330_c5, encoded by HLX47_RS04990 or HLX47_RS05395 or HLX47_RS08990.
- MNXM8 + MNXM727276 + MNXM1017 => MNXM1 + MNXM10 + MNXM1104300 in the cytosol_5. MNXR153111_c5, encoded by HLX47_RS01355 or HLX47_RS06245 or HLX47_RS06935.
- MNXM1 + MNXM10 + MNXM460 => MNXM8 + MNXM89612 in the cytosol_5. MNXR100326_c5_r, encoded by HLX47_RS12135.
- MNXM8 + MNXM89612 => MNXM1 + MNXM10 + MNXM435 in the cytosol_5. MNXR95709_c5_r, encoded by HLX47_RS04565 or HLX47_RS12785 or HLX47_RS13120.
- MNXM1 + MNXM10 + MNXM1108073 => MNXM9 + MNXM8 + MNXM739946 in the cytosol_5. MNXR191943_c5_r, encoded by HLX47_RS07905.
- MNXM9 + MNXM8 + MNXM739946 => MNXM1 + MNXM10 + MNXM1108073 in the cytosol_5. MNXR191943_c5, encoded by HLX47_RS12135.
- MNXM1 + MNXM10 + MNXM1104300 => MNXM8 + MNXM727276 + MNXM1017 in the cytosol_5. MNXR153111_c5_r, encoded by HLX47_RS01615 and HLX47_RS01620 or HLX47_RS06915.
- H2O + MNXM8 + MNXM1017 => 2 MNXM1 + MNXM10 + MNXM458 in the cytosol_5. MNXR95755_c5, encoded by HLX47_RS04990 or HLX47_RS05335 or HLX47_RS06200 or HLX47_RS08990 or HLX47_RS13250.
- MNXM1 + MNXM10 + MNXM730221 => MNXM8 + MNXM726662 in the cytosol_5. MNXR151467_c5_r, encoded by HLX47_RS10845.
- MNXM8 + MNXM726662 => MNXM1 + MNXM10 + MNXM730221 in the cytosol_5. MNXR151467_c5, encoded by HLX47_RS10845.
- 2 MNXM1 + MNXM10 + MNXM217 => H2O + MNXM8 + MNXM371 in the cytosol_5. MNXR96365_c5_r, encoded by HLX47_RS00735.
- H2O + MNXM8 + MNXM371 => 2 MNXM1 + MNXM10 + MNXM217 in the cytosol_5. MNXR96365_c5, encoded by HLX47_RS11155.
- MNXM1 + MNXM10 + MNXM1709 => MNXM8 + MNXM440 in the cytosol_5. MNXR138245_c5_r, encoded by HLX47_RS05010.
- MNXM8 + MNXM440 => MNXM1 + MNXM10 + MNXM1709 in the cytosol_5. MNXR138245_c5, encoded by HLX47_RS01790 and HLX47_RS05070 and HLX47_RS10220 and HLX47_RS11570.
- MNXM1 + MNXM10 + MNXM244 => MNXM8 + MNXM872 in the cytosol_5. MNXR94902_c5_r, encoded by HLX47_RS02490.
- MNXM8 + MNXM872 => MNXM1 + MNXM10 + MNXM244 in the cytosol_5. MNXR94902_c5, encoded by HLX47_RS02490.
- MNXM1 + MNXM10 + MNXM461 => MNXM8 + MNXM740330 in the cytosol_5. MNXR107157_c5_r, encoded by HLX47_RS08995.
- MNXM8 + MNXM740330 => MNXM1 + MNXM10 + MNXM461 in the cytosol_5. MNXR107157_c5, encoded by HLX47_RS08995.
- 2 MNXM1 + MNXM10 + MNXM1407 => H2O + MNXM8 + MNXM258 in the cytosol_5. MNXR97842_c5_r, encoded by HLX47_RS00735.
- H2O + MNXM8 + MNXM258 => 2 MNXM1 + MNXM10 + MNXM1407 in the cytosol_5. MNXR97842_c5, encoded by HLX47_RS00735.
- MNXM1 + MNXM10 + MNXM731281 => MNXM8 + MNXM737068 in the cytosol_5. MNXR146765_c5_r, encoded by HLX47_RS05535 or HLX47_RS06380.
- MNXM8 + MNXM737068 => MNXM1 + MNXM10 + MNXM731281 in the cytosol_5. MNXR146765_c5, encoded by HLX47_RS04615.
- MNXM1 + MNXM10 + MNXM727819 => MNXM8 + MNXM740330 in the cytosol_5. MNXR151636_c5_r, encoded by HLX47_RS02490.
- MNXM8 + MNXM740330 => MNXM1 + MNXM10 + MNXM727819 in the cytosol_5. MNXR151636_c5, encoded by HLX47_RS05535 or HLX47_RS06380.
- MNXM1 + MNXM10 + MNXM315 => MNXM8 + MNXM1100481 in the cytosol_5. MNXR147471_c5_r, encoded by HLX47_RS10785.
- MNXM8 + MNXM1100481 => MNXM1 + MNXM10 + MNXM315 in the cytosol_5. MNXR147471_c5, encoded by HLX47_RS08225.
- 2 MNXM1 + MNXM10 + MNXM1107683 => H2O + MNXM8 + MNXM1105990 in the cytosol_5. MNXR146215_c5_r, encoded by HLX47_RS02490.
- H2O + MNXM8 + MNXM1105990 => 2 MNXM1 + MNXM10 + MNXM1107683 in the cytosol_5. MNXR146215_c5, encoded by HLX47_RS04265 or HLX47_RS09290.
- MNXM1 + MNXM10 + MNXM1105990 => MNXM8 + MNXM1102094 in the cytosol_5. MNXR189842_c5_r, encoded by HLX47_RS02490.
- MNXM8 + MNXM1102094 => MNXM1 + MNXM10 + MNXM1105990 in the cytosol_5. MNXR189842_c5, encoded by HLX47_RS02490.
- MNXM1 + MNXM10 + MNXM617 => MNXM8 + MNXM281 in the cytosol_5. MNXR97399_c5_r, no gene assigned.
- H2O + MNXM8 + MNXM1093051 => 2 MNXM1 + MNXM10 + MNXM741173 in the cytosol_5. MNXR103352_c5, encoded by HLX47_RS03195.
- MNXM1 + MNXM10 + MNXM1467 => MNXM8 + MNXM1137655 in the cytosol_5. MNXR195417_c5_r, encoded by HLX47_RS00325.
- MNXM8 + MNXM727276 + MNXM1137655 => MNXM1 + MNXM10 + MNXM1104266 + MNXM75 in the cytosol_5. MNXR150554_c5, encoded by HLX47_RS02115 or HLX47_RS05275 or HLX47_RS05540 or HLX47_RS05580 or HLX47_RS12220 or HLX47_RS13135 or HLX47_RS13245 or HLX47_RS13790.
- MNXM1 + MNXM10 + MNXM1137655 => MNXM8 + MNXM3413 in the cytosol_5. MNXR195419_c5_r, encoded by HLX47_RS13120.
- MNXM8 + MNXM3413 => MNXM1 + MNXM10 + MNXM1137655 in the cytosol_5. MNXR195419_c5, encoded by HLX47_RS13120.
- MNXM1 + MNXM10 + MNXM1637 => MNXM8 + MNXM1105737 in the cytosol_5. MNXR147647_c5_r, encoded by HLX47_RS08395 and HLX47_RS08400.
- MNXM8 + MNXM1105737 => MNXM1 + MNXM10 + MNXM1637 in the cytosol_5. MNXR147647_c5, encoded by HLX47_RS08395 and HLX47_RS08400.
- MNXM1 + MNXM10 + MNXM310 => MNXM8 + MNXM909 in the cytosol_5. MNXR101008_c5_r, encoded by HLX47_RS02115 or HLX47_RS05275 or HLX47_RS05540 or HLX47_RS05580 or HLX47_RS06180 or HLX47_RS12220 or HLX47_RS13135 or HLX47_RS13245 or HLX47_RS13790.
- MNXM8 + MNXM89661 => MNXM13 + MNXM10 + MNXM20 in the cytosol_5. MNXR100782_c5, encoded by HLX47_RS11025.
- MNXM1 + MNXM10 + MNXM310 => MNXM8 + MNXM732881 in the cytosol_5. MNXR152942_c5_r, encoded by HLX47_RS02115 or HLX47_RS05275 or HLX47_RS05540 or HLX47_RS05580 or HLX47_RS12220 or HLX47_RS13135 or HLX47_RS13245 or HLX47_RS13790.
- MNXM8 + MNXM732881 => MNXM1 + MNXM10 + MNXM310 in the cytosol_5. MNXR152942_c5, encoded by HLX47_RS02115 or HLX47_RS05275 or HLX47_RS05540 or HLX47_RS05580 or HLX47_RS12220 or HLX47_RS13135 or HLX47_RS13245 or HLX47_RS13790.